creinhardtii (AuReMe/aureme_docker): Porphyrin and chlorophyll metabolism
Organism: Chlamydomonas reinhardtii
58 reactions and 65 genes.

- Apocytochrome c + Protoheme <-> Cytochrome c in the mitochondria. heme c ligase (mitochondria) (EC 4.4.1.17), encoded by Cre12.g525700.t1.2 or Cre16.g690050.t1.2.
- Chlorophyll a + H2O -> Chlorophyllide a + Phytol in the chloroplast. chlorophyllase (EC 3.1.1.14), encoded by Cre12.g484750.t1.1 or Cre03.g148750.t1.2.
- Chlorophyllide a <-> Pheophorbide a + Magnesium in the chloroplast. chlorophyllide a demetalase, no gene assigned.
- ATP + Protoporphyrin IX + Magnesium + H2O -> ADP + Phosphate + Magnesium protoporphyrin IX + H+ in the chloroplast. Mg-protoporphyrin IX magnesium-lyase (EC 6.6.1.1), encoded by Cre05.g242000.t1.2 and (Cre11.g477625.t1.1 or Cre07.g325500.t1.1) and (Cre06.g306300.t1.2 or Cre12.g510800.t1.2).
- S-Adenosyl-L-methionine + Magnesium protoporphyrin IX <-> S-Adenosyl-L-homocysteine + Magnesium protoporphyrin IX monomethyl ester + H+ in the chloroplast. S-adenosyl-L-methionine:Mg-protoporphyrin IX methyltransferase, encoded by Cre12.g498550.t1.1.
- Magnesium protoporphyrin IX monomethyl ester + NADPH + H+ + O2 -> 13(1)-Hydroxy-magnesium-protoporphyrin IX 13-monomethyl ester + NADP+ + H2O in the chloroplast. Mg-protoporphyrin IX monomethyl ester (oxidative) cyclase I, encoded by Cre12.g510050.t1.2 or (Cre07.g346050.t1.2 or Cre07.g346050.t2.1).
- 13(1)-Hydroxy-magnesium-protoporphyrin IX 13-monomethyl ester + NADPH + 2 H+ + O2 -> 13(1)-Oxo-magnesium-protoporphyrin IX 13-monomethyl ester + NADP+ + 2 H2O in the chloroplast. Mg-protoporphyrin IX monomethyl ester (oxidative) cyclase II (EC 1.14.13.81), encoded by Cre12.g510050.t1.2 or (Cre07.g346050.t1.2 or Cre07.g346050.t2.1).
- 13(1)-Oxo-magnesium-protoporphyrin IX 13-monomethyl ester + NADPH + O2 -> Divinylprotochlorophyllide a + NADP+ + 2 H2O in the chloroplast. Mg-protoporphyrin IX monomethyl ester (oxidative) cyclase III, encoded by Cre12.g510050.t1.2 or (Cre07.g346050.t1.2 or Cre07.g346050.t2.1).
- Divinylprotochlorophyllide a + NADPH + H+ <-> Protochlorophyllide a + NADP+ in the chloroplast. divinylprotochlorophyllide vinyl-reductase, encoded by Cre01.g042800.t1.2.
- Protochlorophyllide a + NADPH + H+ + photon (417 to 472 nm, indigo/blue) -> Chlorophyllide a + NADP+ in the chloroplast. protochlorophyllide oxidoreductase (light-dependent, 450 nm), encoded by Cre01.g015350.t1.1.
- Chlorophyllide a + O2 <-> Chlorophyllide b + H2O in the chloroplast. chlorophyllide a oxidase, encoded by Cre01.g043350.t1.2.
- Chlorophyllide b + NADPH + H+ -> 7(1)-Hydroxychlorophyllide a + NADP+ in the chloroplast. 7(1)-hydroxychlorophyllide-a:NADP+ oxidoreductase, encoded by Cre12.g517700.t1.2 or Cre14.g608800.t1.2.
- Divinyl chlorophyllide a + NADPH + H+ <-> Chlorophyllide a + NADP+ in the chloroplast. divinyl chlorophyllide vinyl-reductase (EC 1.3.1.75), encoded by Cre01.g042800.t1.2.
- Protochlorophyllide a + NADPH + H+ + photon (608 to 666 nm, orange/red) -> Chlorophyllide a + NADP+ in the chloroplast. protochlorophyllide oxidoreductase (light-dependent, 648 nm), encoded by Cre01.g015350.t1.1.
- Protochlorophyllide a + 2 ATP + 2 H2O + Reduced ferredoxin -> Chlorophyllide a + 2 ADP + 2 Phosphate + Oxidized ferredoxin + 2 H+ in the chloroplast. protochlorophyllide reductase (light-independent), encoded by Cre03.g193950.t1.2 and chlB and chlL and chlN. Closed in the default model.
- Divinylprotochlorophyllide a + NADPH + H+ + photon (417 to 472 nm, indigo/blue) -> Divinyl chlorophyllide a + NADP+ in the chloroplast. divinylprotochlorophyllide oxidoreductase (light-dependent, 450 nm), encoded by Cre01.g015350.t1.1.
- Divinylprotochlorophyllide a + NADPH + H+ + photon (608 to 666 nm, orange/red) -> Divinyl chlorophyllide a + NADP+ in the chloroplast. divinylprotochlorophyllide oxidoreductase (light-dependent, 648 nm), encoded by Cre01.g015350.t1.1.
- Pheophorbide a + 3 H+ <-> Pyropheophorbide a + methyl formate in the chloroplast. pheophorbide demethoxycarbonylase, no gene assigned.
- Phytol + CTP -> 2 H+ + Phytyl phosphate + CDP in the chloroplast. Phytol kinase, encoded by Cre09.g396250.t1.2 or Cre06.g262450.t1.1.
- Chlorophyllide a + Geranylgeranyl diphosphate -> geranylgeranyl-Chlorophyllide a + Diphosphate + H+ in the thylakoid Lumen. chlorophyll a synthase (geranylgeranyl) (EC 2.5.1, 2.5.1.62), encoded by Cre06.g294750.t1.2.
- geranylgeranyl-Chlorophyllide a + 3 H+ + 3 NADPH -> Chlorophyll a + 3 NADP+ in the thylakoid Lumen. geranylgeranyl-chlorophyllide a reductase (EC 1.3.1.83), encoded by Cre01.g050950.t1.2.
- Chlorophyll a + H+ <-> Pheophytin a + Magnesium in the thylakoid Lumen. chlorophyll a demetalase, encoded by PSBW.
- Chlorophyll a <-> Chlorophyll a' in the thylakoid Lumen. chlorophyll a epimerase, encoded by Cre10.g420350.t1.2 and Cre12.g486300.t1.2 and Cre12.g560950.t1.2 and Cre17.g724300.t1.2 and Cre02.g082500.t1.1 and Cre03.g165100.t1.2 and Cre09.g412100.t1.2 and Cre05.g238332.t1.1.
- Chlorophyllide a + Phytyl diphosphate -> Chlorophyll a + Diphosphate + H+ in the thylakoid Lumen. chlorophyll a synthase (phytyl) (EC 2.5.1.62), encoded by Cre06.g294750.t1.2.
- Chlorophyllide b + Geranylgeranyl diphosphate -> geranylgeranyl-Chlorophyllide b + Diphosphate + H+ in the thylakoid Lumen. chlorophyll b synthase (geranylgeranyl), encoded by Cre06.g294750.t1.2.
- geranylgeranyl-Chlorophyllide b + 3 H+ + 3 NADPH -> Chlorophyll b + 3 NADP+ in the thylakoid Lumen. geranylgeranyl-chlorophyllide b reductase, encoded by Cre01.g050950.t1.2.
- Chlorophyllide b + Phytyl diphosphate -> Chlorophyll b + Diphosphate + H+ in the thylakoid Lumen. chlorophyll b synthase (phytyl) (EC 2.5.1.62), encoded by Cre06.g294750.t1.2.
- trans,trans-Farnesyl diphosphate + H2O + Protoheme -> Heme O + Diphosphate + H+ in the mitochondria. heme o synthase (mitochondria) (EC 2.5.1.-), encoded by Cre12.g516350.t1.2.
- H2O + Heme O -> 5 H+ + Heme A in the mitochondria. heme a synthase (mitochondria) (EC 1.3), encoded by Cre02.g082700.t1.2.
- 3 H+ + 3 NADPH + 3 O2 + Protoheme -> Biliverdin + Carbon monoxide + Fe2+ + 3 H2O + 3 NADP+ in the cytosol. heme oxygenase (EC 1.14.99.3), encoded by Cre11.g467753.t1.1.
- Coproporphyrinogen I + NADP+ <-> Coproporphyrin I + NADPH + 5 H+ in the chloroplast. coproporphyrinogen I oxidase, no gene assigned.
- Coproporphyrinogen III + 6 NADP+ <-> Coproporphyrin III + 6 NADPH in the chloroplast. coproporphyrinogen III oxidase, no gene assigned.
- L-Glutamate 1-semialdehyde <-> 5-Amino-4-oxopentanoate + H+ in the chloroplast. glutamate-1-semialdehyde aminotransferase (EC 5.4.3.8), encoded by Cre03.g158000.t1.2.
- 2 5-Amino-4-oxopentanoate + H+ -> Porphobilinogen + 2 H2O in the chloroplast. porphobilinogen synthase (EC 4.2.1.24), encoded by Cre02.g091050.t1.2.
- 4 Porphobilinogen + H2O <-> Hydroxymethylbilane + 4 Ammonium in the chloroplast. porphobilinogen deaminase (EC 2.5.1.61, 4.3.1.8), encoded by Cre16.g663900.t1.2 or Cre02.g113850.t1.1.
- Hydroxymethylbilane -> Uroporphyrinogen I + H2O in the chloroplast. uroporphyrinogen I synthase, no gene assigned.
- Uroporphyrinogen I + NADPH <-> Uroporphyrin I + NADP+ + 7 H+ in the chloroplast. uroporphyrinogen I reductase, no gene assigned.
- Uroporphyrinogen I + 4 H+ -> Coproporphyrinogen I + 4 CO2 in the chloroplast. uroporphyrinogen decarboxylase (uroporphyrinogen I) (EC 4.1.1.37), encoded by Cre11.g467700.t1.1 or (Cre02.g073700.t1.2 or Cre02.g073700.t2.1) or Cre02.g076300.t1.1.
- Hydroxymethylbilane -> Uroporphyrinogen III + H2O in the chloroplast. uroporphyrinogen III synthase (EC 4.2.1.75), encoded by Cre09.g409100.t1.2.
- Uroporphyrinogen III + NADP+ <-> Uroporphyrin III + 5 H+ + NADPH in the chloroplast. uroporphyrinogen III oxidase, no gene assigned.
- 2 S-Adenosyl-L-methionine + Uroporphyrinogen III -> 2 S-Adenosyl-L-homocysteine + dihydrosirohydrochlorin + 2 H+ in the chloroplast. uroporphyrinogen methyltransferase (EC 2.1.1.107), encoded by Cre09.g396401.t1.1 or Cre12.g538650.t1.1.
- dihydrosirohydrochlorin + NADP+ + H+ <-> Sirohydrochlorin + NADPH in the chloroplast. precorrin 2 dehydrogenase, no gene assigned.
- Fe2+ + Sirohydrochlorin -> Siroheme in the chloroplast. sirohydrochlorin ferrochelatase (EC 4.99.1.4), encoded by Cre04.g214100.t1.2.
- Uroporphyrinogen III + 4 H+ -> Coproporphyrinogen III + 4 CO2 in the chloroplast. uroporphyrinogen decarboxylase (uroporphyrinogen III) (EC 4.1.1.37), encoded by Cre11.g467700.t1.1 or (Cre02.g073700.t1.2 or Cre02.g073700.t2.1) or Cre02.g076300.t1.1.
- Coproporphyrinogen III + 2 O2 + 2 H+ -> Protoporphyrinogen IX + 2 CO2 + 2 Hydrogen peroxide in the chloroplast. coproporphyrinogen III oxidase (O2 required) (EC 1.3.3.3), encoded by Cre02.g085450.t1.2 or Cre02.g092600.t1.2.
- Protoporphyrinogen IX + 3 O2 -> Protoporphyrin IX + 3 Hydrogen peroxide in the chloroplast. protoporphyrinogen IX oxidase (EC 1.3.3.4), encoded by Cre09.g396300.t1.2.
- Protoporphyrin IX + Fe2+ -> Protoheme in the chloroplast. ferrochelatase (EC 4.99.1.1), encoded by Cre07.g339750.t1.2 or Cre07.g339750.t2.1.
- Apocytochrome c + Protoheme <-> Cytochrome c in the chloroplast. heme c ligase (chloroplast) (EC 4.4.1.17), encoded by Cre12.g525700.t1.2 or Cre16.g690050.t1.2.
- 3 H+ + 3 NADPH + 3 O2 + Protoheme -> Biliverdin + Carbon monoxide + Fe2+ + 3 H2O + 3 NADP+ in the chloroplast. heme oxygenase, chloroplast, encoded by Cre10.g423500.t1.2.
- Biliverdin + NADPH + H+ -> Bilirubin + NADP+ in the chloroplast. biliverdin reductase (nad(p)h) (EC 1.3.1.24), encoded by Cre06.g300700.t1.1.
- Biliverdin + 2 Reduced ferredoxin -> (2R,3Z)-phycocyanobilin + 2 Oxidized ferredoxin in the chloroplast. (3Z)-phycocyanobilin:ferredoxin oxidoreductase, encoded by Cre13.g587100.t1.2.
- O2 + 4 Fe2+ + 4 H+ -> 4 Fe3+ + 2 H2O in the chloroplast. ferroxidase (EC 1.16.3.1), encoded by Cre12.g531200.t1.1 or Cre09.g393150.t1.2.
- Apoferritin + Fe3+ -> Transferrin[Fe(III)]2 in the chloroplast. apoferritin Fe3-loading reaction (spontaneous), encoded by Cre13.g574500.t1.1 and Cre09.g387800.t1.2.
- Transferrin[Fe(III)]2 + NADH + H+ <-> Transferrin[Fe(II)]2 + NAD+ in the chloroplast. transferrin[Fe(II)]2:NAD+ oxidoreductase, encoded by Cre04.g227400.t1.2.
- Transferrin[Fe(II)]2 -> Apotransferrin + Fe2+ in the chloroplast. release of Fe(II) from transferrin, encoded by Cre13.g574500.t1.1 and Cre09.g387800.t1.2.
- Coproporphyrinogen III + 2 S-Adenosyl-L-methionine -> Protoporphyrinogen IX + 2 CO2 + 2 L-Methionine + 2 5'-Deoxyadenosine in the chloroplast. coproporphyrinogen-III:S-adenosyl-L-methionine oxidoreductase(decarboxylating), encoded by Cre03.g171461.t1.1.
- L-Glutamyl-tRNA(Glu) + NADPH + 2 H+ -> L-Glutamate 1-semialdehyde + tRNA(Glu) + NADP+ in the chloroplast. glutamyl-tRNA reductase (EC 1.2.1.70), encoded by Cre07.g342150.t1.2.
- tRNA(Glu) + L-Glutamate + ATP -> L-Glutamyl-tRNA(Glu) + Diphosphate + AMP + H+ in the chloroplast. glutamyl-tRNA synthetase (EC 6.1.1, 6.1.1.17, 6.1.1.24), no gene assigned.

Genes: PSBW, Cre10.g420350.t1.2, Cre12.g486300.t1.2, Cre12.g560950.t1.2, Cre17.g724300.t1.2, Cre02.g082500.t1.1, Cre03.g165100.t1.2, Cre09.g412100.t1.2, Cre05.g238332.t1.1, Cre01.g043350.t1.2, Cre01.g042800.t1.2, Cre03.g158000.t1.2, Cre12.g525700.t1.2, Cre16.g690050.t1.2, Cre12.g498550.t1.1, Cre16.g663900.t1.2, Cre02.g113850.t1.1, Cre04.g227400.t1.2, Cre13.g574500.t1.1, Cre09.g387800.t1.2, Cre06.g300700.t1.1, Cre12.g484750.t1.1, Cre03.g148750.t1.2, Cre06.g294750.t1.2, Cre02.g085450.t1.2, Cre02.g092600.t1.2, Cre01.g015350.t1.1, Cre07.g339750.t1.2, Cre07.g339750.t2.1, Cre12.g531200.t1.1, Cre09.g393150.t1.2, Cre01.g050950.t1.2, Cre07.g342150.t1.2, Cre02.g082700.t1.2, Cre12.g516350.t1.2, Cre11.g467753.t1.1, Cre12.g510050.t1.2, Cre07.g346050.t1.2, Cre07.g346050.t2.1, Cre05.g242000.t1.2, Cre11.g477625.t1.1, Cre07.g325500.t1.1, Cre06.g306300.t1.2, Cre12.g510800.t1.2, Cre03.g193950.t1.2, chlB, chlL, chlN, Cre02.g091050.t1.2, Cre09.g396300.t1.2, Cre04.g214100.t1.2, Cre09.g396401.t1.1, Cre12.g538650.t1.1, Cre09.g409100.t1.2, Cre11.g467700.t1.1, Cre02.g073700.t1.2, Cre02.g073700.t2.1, Cre02.g076300.t1.1, Cre12.g517700.t1.2, Cre14.g608800.t1.2, Cre03.g171461.t1.1, Cre09.g396250.t1.2, Cre06.g262450.t1.1, Cre10.g423500.t1.2, Cre13.g587100.t1.2